KBase model GCF_000020725.1: Methane metabolism
Organism: Citrifermentans bemidjiense Bem
4 reactions and 7 genes.
The model file names no subsystems; reactions are grouped by the subsystem or pathway that their identifiers have in BiGG, VMH, KEGG or MetaCyc, so a group may be only a fragment of its pathway.

reaction | equation | compartment | EC | gene rule | PMID
Coenzyme B:coenzyme M:methanophenazine oxidoreductase | H+ + CoM-S-S-CoB + Dihydromethanophenazine -> CoM + HTP + Methanophenazine | cytosol | 1.8.98.1 | GBEM_RS00160 or GBEM_RS00165 or GBEM_RS00155 | -
ATP:D-fructose-6-phosphate 1-phosphotransferase | ATP + D-fructose-6-phosphate <-> ADP + H+ + D-fructose-1,6-bisphosphate | cytosol | 2.7.1.11 | GBEM_RS14075 and GBEM_RS12235 and GBEM_RS15045 | -
D-Fructose-1,6-bisphosphate 1-phosphohydrolase | H2O + D-fructose-1,6-bisphosphate -> Phosphate + D-fructose-6-phosphate | cytosol | 3.1.3.11 | GBEM_RS12050 | -
D-fructose-1,6-bisphosphate D-glyceraldehyde-3-phosphate-lyase (glycerone-phosphate-forming) | D-fructose-1,6-bisphosphate -> Glycerone-phosphate + Glyceraldehyde3-phosphate | cytosol | 4.1.2.13 | - | -